# Cardiolipin Biosynthesis CL(i-15:0/18:0/19:0/25:0) (SMP0320730)

Organism: Mus musculus
Category: Metabolite Pathway / Metabolic

## Description
Cardiolipin (CL) is an important component of the inner mitochondrial membrane where it constitutes about 20% of the total lipid composition. It is essential for the optimal function of numerous enzymes that are involved in mitochondrial energy metabolism (Wikipedia). Cardiolipin biosynthesis occurs mainly in the mitochondria, but there also exists an alternative synthesis route for CDP-diacylglycerol that takes place in the endoplasmic reticulum. This second route may supplement this pathway. All membrane-localized enzymes are coloured dark green in the image. First, dihydroxyacetone phosphate (or glycerone phosphate) from glycolysis is used by the cytosolic enzyme glycerol-3-phosphate dehydrogenase [NAD(+)] to synthesize sn-glycerol 3-phosphate. Second, the mitochondrial outer membrane enzyme glycerol-3-phosphate acyltransferase esterifies an acyl-group to the sn-1 position of sn-glycerol 3-phosphate to form 1-acyl-sn-glycerol 3-phosphate (lysophosphatidic acid or LPA). Third, the enzyme 1-acyl-sn-glycerol-3-phosphate acyltransferase converts LPA into phosphatidic acid (PA or 1,2-diacyl-sn-glycerol 3-phosphate) by esterifying an acyl-group to the sn-2 position of the glycerol backbone. PA is then transferred to the inner mitochondrial membrane to continue cardiolipin synthesis. Fourth, magnesium-dependent phosphatidate cytidylyltransferase catalyzes the conversion of PA into CDP-diacylglycerol. Fifth, CDP-diacylglycerol--glycerol-3-phosphate 3-phosphatidyltransferase synthesizes phosphatidylglycerophosphate (PGP). Sixth, phosphatidylglycerophosphatase and protein-tyrosine phosphatase dephosphorylates PGP to form phosphatidylglycerol (PG). Last, cardiolipin synthase catalyzes the synthesis of cardiolipin by transferring a phosphatidyl group from a second CDP-diacylglycerol to PG. It requires a divalent metal cation cofactor.

## Proteins
Glycerol-3-phosphate dehydrogenase [NAD(+)], cytoplasmic (Gpd1, P13707); Glycerol-3-phosphate dehydrogenase [NAD(+)], cytoplasmic (Gpd1, Q5DTS5); 1-Acyl-sn-glycerol-3-phosphate acyltransferase epsilon (Agpat5, Q9D1E8); 1-acyl-sn-glycerol-3-phosphate acyltransferase epsilon (Agpat5, Q8CGN6); Phosphatidate cytidylyltransferase 2 (Cds2, Q99L43); Phosphatidate cytidylyltransferase 2 (Cds2, Q6NSU1); CDP-diacylglycerol--glycerol-3-phosphate 3-phosphatidyltransferase, mitochondrial (Pgs1, Q8BHF7); CDP-diacylglycerol--glycerol-3-phosphate 3-phosphatidyltransferase, mitochondrial (Pgs1, Q8R4R7); Phosphatidylglycerophosphatase and protein-tyrosine phosphatase 1 (Ptpmt1, Q66GT5); Phosphatidylglycerophosphatase and protein-tyrosine phosphatase 1 (Ptpmt1, Q9D622); Glycerol-3-phosphate acyltransferase; Cardiolipin synthase

## Genes in the diagram
Gpam, Crls1

## Metabolites
Coenzyme A; Cytidine monophosphate; Cytidine triphosphate; Dihydroxyacetone phosphate; Glycerol 3-phosphate; Hydrogen Ion; Isopentadecanoyl-CoA; LysoPA(i-15:0/0:0); NAD; NADH; PA(i-15:0/18:0); PG(16:0/16:0); Phosphate; Pyrophosphate; Stearoyl-CoA; Water

## Reactions among these elements
1. Dihydroxyacetone phosphate + NADH => Glycerol 3-phosphate + NAD; catalyst: Glycerol-3-phosphate dehydrogenase [NAD(+)], cytoplasmic (Gpd1)
2. Isopentadecanoyl-CoA + Glycerol 3-phosphate => Coenzyme A + LysoPA(i-15:0/0:0); catalyst: Glycerol-3-phosphate acyltransferase

## References
PMID 3027100, PMID 3755721, PMID 3015943, PMID 1721057, PMID 16682971, PMID 16141072